Path2Models BMID000000142559: Aflatoxin biosynthesis
Organism: Clostridium acidurici (strain ATCC 7906 / DSM 604 / KCTC 5404 / 9a)
1 reaction and 4 genes.
The model assigns no subsystems; reactions are grouped by the KEGG pathway of their KEGG reaction, so a group may be only a fragment of its pathway. Arrows are two-way because the pipeline did not curate directions.

- H(+) + malonyl-CoA(5-) + ADP + phosphate <=> acetyl-CoA(4-) + ATP + bicarbonate in the intracellular. Acetyl-CoA:carbon-dioxide ligase (ADP-forming) (EC 6.4.1.2), encoded by Curi_c23950 or Curi_c23960 or Curi_c23970 or Curi_c23980. KEGG R00742.

Genes: Curi_c23950, Curi_c23960, Curi_c23970, Curi_c23980